Ubiquinone and other terpenoid-quinone biosynthesis in Oscillibacter sp KLE 1728
Subsystem of AGORA2 Oscillibacter sp KLE 1728, a genome-scale metabolic model of Oscillibacter sp KLE 1728, version 2.01. It holds 14 reactions and 1 gene.
Reactions are grouped by the subsystem they have in other AGORA2 strains.

1. Chorismate pyruvate lyase, EC 4.1.3.40
   chorismate => 4-hydroxybenzoate + Pyruvate  (cytoplasm)

2. Hydroxybenzoate octaprenyltransferase, EC 2.5.1.39
   4-hydroxybenzoate + all-trans-Octaprenyl diphosphate => 3-Octaprenyl-4-hydroxybenzoate + Diphosphate  (cytoplasm)

3. Octaprenyl-hydroxybenzoate decarboxylase, EC 4.1.1.-
   3-Octaprenyl-4-hydroxybenzoate + H+ => 2-Octaprenylphenol + CO2  (cytoplasm)

4. 2-Octaprenylphenol hydroxylase (anaerobic)
   2-Octaprenylphenol + 2 ATP + 3 H2O + NAD+ => 2-Octaprenyl-6-hydroxyphenol + 2 ADP + 3 H+ + NADH + 2 phosphate  (cytoplasm)

5. 2-octaprenyl-6-hydroxyphenol methylase, EC 2.1.1.222, 2.1.1.64
   2-Octaprenyl-6-hydroxyphenol + S-Adenosyl-L-methionine => 2-Octaprenyl-6-methoxyphenol + S-Adenosyl-L-homocysteine + H+  (cytoplasm)

6. 2-octaprenyl-6-methoxyphenol hydroxylase (anaerobic), EC 1.14.13.-
   2-Octaprenyl-6-methoxyphenol + 2 ATP + 3 H2O + NAD+ => 2-Octaprenyl-6-methoxy-1,4-benzoquinol + 2 ADP + 3 H+ + NADH + 2 phosphate  (cytoplasm)

7. 2-Octaprenyl-6-methoxy-benzoquinol methylase, EC 2.1.1.201
   2-Octaprenyl-6-methoxy-1,4-benzoquinol + S-Adenosyl-L-methionine => 2-Octaprenyl-3-methyl-6-methoxy- 1,4-benzoquinol + S-Adenosyl-L-homocysteine + H+  (cytoplasm)

8. 2-Octaprenyl-3-methyl-6-methoxy-1,4-benzoquinol hydroxylase (anaerobic), EC 1.14.13.-
   2-Octaprenyl-3-methyl-6-methoxy- 1,4-benzoquinol + 2 ATP + 3 H2O + NAD+ => 2-Octaprenyl-3-methyl-5-hydroxy-6-methoxy-1,4-benzoquinol + 2 ADP + 3 H+ + NADH + 2 phosphate  (cytoplasm)

9. 3-Dimethylubiquinonol 3-methyltransferase, EC 2.1.1.64
   2-Octaprenyl-3-methyl-5-hydroxy-6-methoxy-1,4-benzoquinol + S-Adenosyl-L-methionine => S-Adenosyl-L-homocysteine + H+ + Ubiquinol-8  (cytoplasm)

10. S-adenosylmethione:2-demthylmenaquinone methyltransferase (menaquinone 7), reversed, EC 2.1.1.163
   S-Adenosyl-L-homocysteine + H+ + Menaquinone 7 => 2-Demethylmenaquinone 7 + S-Adenosyl-L-methionine  (cytoplasm)

11. 1,4-dihydroxy-2-naphthoate polyprenyltransferase, EC 2.5.1.74
   2-Demethylmenaquinone 7 + CO2 + NADH + Diphosphate => 1,4-Dihydroxy-2-naphthoate + all-trans-Heptaprenyl diphosphate + NAD+  (cytoplasm)

12. 1,4-dihydroxy-2-naphthoate octaprenyltransferase, EC 2.5.1.74
   1,4-Dihydroxy-2-naphthoate + H+ + all-trans-Octaprenyl diphosphate => 2-Demethylmenaquinol 8 + CO2 + Diphosphate  (cytoplasm)

13. S-adenosylmethione:2-demthylmenaquinone methyltransferase (menaquinone 8)
   2-Demethylmenaquinone 8 + S-Adenosyl-L-methionine => S-Adenosyl-L-homocysteine + H+ + Menaquinone 8  (cytoplasm)
   Genes: HMPREF1545_RS15605

14. 2-heptaprenyl-1,4-naphthoquinone methyltransferase (EC 2.1.1.163), EC 2.1.1.-
   S-Adenosyl-L-methionine + Demethylphylloquinone <=> S-Adenosyl-L-homocysteine + H+ + phylloquinone  (cytoplasm)
   Genes: HMPREF1545_RS15605